One subsystem of SRR9205914.asm1 (Gibbons-Lab/2021_microbiome_course_data), a genome-scale metabolic model of an organism or community that the file does not name: 11 reactions and 3 genes.
The model file names no subsystems; reactions are grouped by the subsystem or pathway that their identifiers have in BiGG, VMH, KEGG or MetaCyc, so a group may be only a fragment of its pathway.

1. TNT nitroreductase 4 Hydroxylamino 2 6 dinitrotoluene
   H+ + 2 NADPH + 2 4 6 Trinitrotoluene -> 4 Hydroxylamino 2 6 dinitrotoluene + H2O + 2 NADP+  (cytosol)
   Genes: k141_21_116

2. 2 4 6 dinitrotoluene meisenheimer dihydrideTNT derived hydroxylamines condensation
   4 Hydroxylamino 2 6 dinitrotoluene + 2 4 6 trinitrotoluene Meisenheimer dihydride complex -> N N bis 3 5 dinitrotolyl amine + H2O + Nitrite  (cytosol)
   Genes: none (spontaneous)

3. N N bis 3 5 dinitrotolyl  amine extrusion pump
   N N bis 3 5 dinitrotolyl amine [cytosol] + H+ [periplasm] -> N N bis 3 5 dinitrotolyl amine [extracellular space] + H+ [cytosol]
   Genes: k141_22_71 and k141_46_47

4. TNT nitroreductase 4 Hydroxylamino 2 6 dinitrotoluene
   H+ + 2 NADH + 2 4 6 Trinitrotoluene -> 4 Hydroxylamino 2 6 dinitrotoluene + H2O + 2 NAD+  (cytosol)
   Genes: k141_21_116

5. TNT nitroreductase 2 Hydroxylamino 4 6 dinitrotoluene
   H+ + 2 NADPH + 2 4 6 Trinitrotoluene -> 2 Hydroxylamino 4 6 dinitrotoluene + H2O + 2 NADP+  (cytosol)
   Genes: k141_21_116

6. 2 4 6 dinitrotoluene meisenheimer dihydrideTNT derived hydroxylamines condensation
   2 Hydroxylamino 4 6 dinitrotoluene + 2 4 6 trinitrotoluene Meisenheimer dihydride complex -> N 2 methyl 3 5 dinitrophenyl 4 methyl 3 5 dinitroaniline + H2O + Nitrite  (cytosol)
   Genes: none (spontaneous)

7. N  2 methyl 3 5 dinitrophenyl  4 methyl 3 5 dinitroaniline extrusion pump
   N 2 methyl 3 5 dinitrophenyl 4 methyl 3 5 dinitroaniline [cytosol] + H+ [periplasm] -> N 2 methyl 3 5 dinitrophenyl 4 methyl 3 5 dinitroaniline [extracellular space] + H+ [cytosol]
   Genes: k141_22_71 and k141_46_47

8. TNT nitroreductase 2 Hydroxylamino 4 6 dinitrotoluene
   H+ + 2 NADH + 2 4 6 Trinitrotoluene -> 2 Hydroxylamino 4 6 dinitrotoluene + H2O + 2 NAD+  (cytosol)
   Genes: k141_21_116

9. TNT nitroreductase Meisenheimer monohydride complex forming
   H+ + NADPH + 2 2 4 6 Trinitrotoluene -> NADP+ + 2 2 4 6 Trinitrotoluene Meisenheimer monohydride complex  (cytosol)

10. TNT nitroreductase Meisenheimer dihydride complex forming
   H+ + NADPH + 2 2 4 6 Trinitrotoluene Meisenheimer monohydride complex -> NADP+ + 2 2 4 6 trinitrotoluene Meisenheimer dihydride complex  (cytosol)

11. 2 4 6 trinitrotoluene extrusion pump
   H+ [periplasm] + 2 4 6 Trinitrotoluene [cytosol] -> H+ [cytosol] + 2 4 6 Trinitrotoluene [extracellular space]
   Genes: k141_22_71 and k141_46_47

Subsystem: Xenobiotic tolerance